formaldehyde assimilation I (serine pathway) in an organism or community that the file does not name
Subsystem of SRR22360817_bin.7 (ParkinsonLab/Chicken_microbiome), a genome-scale metabolic model of an organism or community that the file does not name. It holds 5 reactions and 3 genes.

reaction | equation | compartment | EC | gene rule | PMID
2-phospho-D-glycerate hydro-lyase (phosphoenolpyruvate-forming) | 2-Phospho-D-glycerate ⇌ H2O + Phosphoenolpyruvate | cytosol | 4.2.1.11 | k141_175439_372_1640 | -
D-Glycerate:NAD+ 2-oxidoreductase | NAD + Glycerate ⇌ H+ + NADH + Hydroxypyruvate | cytosol | 1.1.1.29 | k141_52137_235_1173 | -
D-Glycerate:NADP+ 2-oxidoreductase | NADP + Glycerate ⇌ H+ + NADPH + Hydroxypyruvate | cytosol | 1.1.1.81 | k141_52137_235_1173 | -
2-Phospho-D-glycerate 2,3-phosphomutase | 2-Phospho-D-glycerate ⇌ 3-Phosphoglycerate | cytosol | 5.4.2.12 | k141_94257_1588_209 | -
3-Phospho-D-erythronate hydro-lyase | 3-Phospho-D-erythronate ⇌ H2O + Phosphoenol-4-deoxy-3-tetrulosonate | cytosol | 4.2.1.11 | k141_175439_372_1640 | -

Genes: k141_175439_372_1640, k141_52137_235_1173, k141_94257_1588_209